One subsystem of Path2Models BMID000000141385, a genome-scale metabolic model of Campylobacter fetus subsp. fetus (strain 82-40): 7 reactions and 10 genes.
The model assigns no subsystems; reactions are grouped by the KEGG pathway of their KEGG reaction, so a group may be only a fragment of its pathway. Arrows are two-way because the pipeline did not curate directions.

1. Acetyl-CoA:carbon-dioxide ligase (ADP-forming), EC 6.4.1.2
   H(+) + malonyl-CoA(5-) + ADP + phosphate <-> acetyl-CoA(4-) + ATP + bicarbonate  (intracellular)
   Genes: CFF8240_0251 or CFF8240_1364 or CFF8240_1564 or CFF8240_1565

2. (2S,3R)-3-Hydroxybutane-1,2,3-tricarboxylate hydro-lyase, EC 4.2.1.99
   (2S,3R)-3-hydroxybutane-1,2,3-tricarboxylate <-> (Z)-but-2-ene-1,2,3-tricarboxylate + H2O  (intracellular)
   Genes: CFF8240_0997

3. ATP:propanoate phosphotransferase, EC 2.7.2.1, 2.7.2.15
   ATP + propionate <-> propanoyl phosphate + ADP  (intracellular)
   Genes: CFF8240_0812

4. propanoyl-CoA:phosphate propanoyltransferase, EC 2.3.1.8, 2.3.1.n10
   CoA + propanoyl phosphate <-> propionyl-CoA(4-) + phosphate  (intracellular)
   Genes: CFF8240_0813

5. 1-aminocyclopropane-1-carboxylate aminohydrolase (isomerizing), EC 3.5.99.7
   NH4(+) + 2-oxobutanoate <-> 1-aminocyclopropanecarboxylic acid zwitterion + H2O  (intracellular)
   Genes: CFF8240_0518

6. Succinate:CoA ligase (ADP-forming), EC 6.2.1.4, 6.2.1.5
   ADP + phosphate + succinyl-CoA(5-) <-> CoA + succinate(2-) + ATP  (intracellular)
   Genes: CFF8240_0910 or CFF8240_0911

7. Succinate:CoA ligase (GDP-forming), EC 6.2.1.4
   H(+) + CoA + succinate(2-) + GTP <-> GDP(2-) + phosphate + succinyl-CoA(5-)  (intracellular)
   Genes: CFF8240_0910 or CFF8240_0911

Subsystem: Propanoate metabolism